Pathway: Riboflavin metabolism - Pseudoalteromonas sp. CuT4-3
KEGG pathway pscu00740
Organism: Pseudoalteromonas sp. CuT4-3 (Prokaryotes > Bacteria > other Gammaproteobacteria > Pseudoalteromonas)
The steps and any description are KEGG's general ones. This genome's genes are matched to them by orthology.
Only part of this genome's gene assignments is listed here.
Class: Metabolism > Metabolism of cofactors and vitamins

Reactions:
GTP => 2,5-Diamino-6-(5-phospho-D-ribosylamino)pyrimidin-4(3H)-one. GTP + 4 H2O <=> Formate + 2,5-Diamino-6-(5-phospho-D-ribosylamino)pyrimidin-4(3H)-one + 2 Orthophosphate (R00425, EC 3.5.4.25). Catalysed by 3,4-dihydroxy 2-butanone 4-phosphate synthase / GTP cyclohydrolase II: ribBA (VOI46_03670).
D-Ribulose 5-phosphate => L-3,4-Dihydroxybutan-2-one 4-phosphate. D-Ribulose 5-phosphate <=> L-3,4-Dihydroxybutan-2-one 4-phosphate + Formate (R07281, EC 4.1.99.12). Catalysed by 3,4-dihydroxy 2-butanone 4-phosphate synthase / GTP cyclohydrolase II: ribBA.
